One subsystem of 699037.5.PATRIC.KEGGprot.bhi (csbl/cdifficile_diet_interactions), a genome-scale metabolic model of an organism or community that the file does not name: 12 reactions and 39 genes.
The model file names no subsystems; reactions are grouped by the subsystem or pathway that their identifiers have in BiGG, VMH, KEGG or MetaCyc, so a group may be only a fragment of its pathway.
Identifiers like cdc:CD196_1852 are KEGG genes, often of other species, which seem to stand in for this genome's matching genes.

- N-Succinyl-L-2,6-diaminopimelate + H2O <-> Succinate + LL-2,6-Diaminopimelate in the cytosol. N-Succinyl-LL-2,6-diaminoheptanedioate amidohydrolase (EC 3.5.1.18), encoded by cdc:CD196_1852 or cdf:CD630_02910 or jeh:EJN90_09380 or tli:Tlie_0019 or puf:UFO1_1051 or lacy:A4V08_35160 or bsj:UP17_02535 or pub:SAR11_0462 or pdc:CDIF630_00257 or plx:CW734_04390.
- LL-2,6-Diaminopimelate <-> meso-2,6-Diaminopimelate in the cytosol. DAPE (EC 5.1.1.7), encoded by cdc:CD196_2430.
- meso-2,6-Diaminopimelate + UDP-N-acetylmuramoyl-L-alanyl-D-glutamate + ATP -> UDP-N-acetylmuramoyl-L-alanyl-D-gamma-glutamyl-meso-2-6-diaminopimelate + ADP + Phosphate + H+ in the cytosol. Udp-N-Acetylmuramoyl-L-Alanyl-D-Glutamate:(L)-Meso-2,6-Diaminoheptanedioate Gamma-Ligase (Adp-Forming) (EC 6.3.2.13), encoded by smur:BWP33_05770 or cdc:CD196_2505.
- Ala-Ala + ATP + UDP-N-acetylmuramoyl-L-alanyl-D-gamma-glutamyl-meso-2-6-diaminopimelate <-> UDP-N-acetylmuramoyl-L-alanyl-D-glutamyl-6-carboxy-L-lysyl-D-alanyl- D-alanine + ADP + Phosphate + H+ in the cytosol. UDP-N-acetylmuramoyl-L-alanyl-D-glutamyl-meso-2,6-diaminopimeloyl-D-alanyl-D-alanine synthetase (EC 6.3.2.10, 6.3.2.15), encoded by cdf:CD630_26550 or dsf:UWK_01734 or thu:AC731_011185 or halk:CUU95_12670.
- H+ + meso-2,6-Diaminopimelate -> L-Lysine + CO2 in the cytosol. DAP-decarboxylase (EC 4.1.1.20), encoded by cdf:CD630_18080 or cdc:CD196_1917 or caer:CSV91_01285.
- N-acetyl-LL-2,6-diaminopimelate + H2O <-> LL-2,6-Diaminopimelate + Acetate in the cytosol. N6-Acetyl-LL-2,6-diaminoheptanedioate amidohydrolase (EC 3.5.1.47), encoded by mpz:Marpi_0578 or cdf:CD630_32210.
- L-2-Aminoadipate + 2-Oxoglutarate <-> 2-Oxoadipate + L-Glutamate in the cytosol. 2-Aminoadipic Aminotransferase (EC 2.6.1.39), encoded by mas:Mahau_2250 or dai:Desaci_2415 or cdf:CD630_36640 or cad:Curi_c14420 or cck:Ccar_08480 or cdrk:B9W14_12950 or roc:HF520_02675 or meg:DKB62_08340 or abac:LuPra_01103 or pdc:CDIF630_02666 or dgi:Desgi_0526 or aoe:Clos_1183.
- 2-Oxoglutarate + N-Succinyl-L-2,6-diaminopimelate <-> L-Glutamate + N-Succinyl-L-2-amino-6-oxopimelate in the cytosol. N-Succinyl-L-2,6-Diaminoheptanedioate:2-Oxoglutarate Amino-Transferase (EC 2.6.1.17), encoded by cdc:CD196_1901.
- tetrahydrodipicolinate + H2O + Succinyl-CoA <-> N-Succinyl-L-2-amino-6-oxopimelate + CoA in the cytosol. Succinyl-Coa:2,3,4,5-Tetrahydropyridine-2,6-Dicarboxylate N-Succinyltransferase (EC 2.3.1.117), encoded by cdf:CD630_32270.
- H2O + Acetyl-CoA + 2-Oxoglutarate -> Homocitrate + CoA + H+ in the cytosol. Homocitrate Synthase (EC 2.3.3.14, 4.1.3.21), encoded by cdc:CD196_0781.
- NAD + tetrahydrodipicolinate <-> Dihydrodipicolinate + NADH + H+ in the cytosol. (S)-2,3,4,5-tetrahydropyridine-2,6-dicarboxylate:NAD(P)+ oxidoreductase (EC 1.3.1.26), encoded by cdf:CD630_32290 or cdf:CD630_32260.
- NADP + tetrahydrodipicolinate <-> NADPH + H+ + Dihydrodipicolinate in the cytosol. (S)-2,3,4,5-tetrahydropyridine-2,6-dicarboxylate:NAD(P)+ oxidoreductase (EC 1.3.1.26), encoded by cdf:CD630_32290 or cdf:CD630_32260.

Subsystem: Lysine biosynthesis